Organism: Rattus norvegicus
Category: Metabolic
Propagated by homology from PW019154

Reactions among these elements
1. Dihydroxyacetone phosphate + NADH => Glycerol 3-phosphate + NAD; catalysed by Glycerol-3-phosphate dehydrogenase [NAD(+)], cytoplasmic
2. Stearoyl-CoA + Glycerol 3-phosphate => Coenzyme A + LysoPA(18:0/0:0); catalysed by Glycerol-3-phosphate acyltransferase (Gpat2), glycerol-3-phosphate acyltransferase
3. LysoPA(18:0/0:0) + Pentadecanoyl-CoA => Coenzyme A + PA(18:0/15:0); catalysed by 1-Acyl-sn-glycerol-3-phosphate acyltransferase
4. PA(18:0/15:0) + Water => DG(18:0/15:0/0:0) + Phosphate; catalysed by Phosphatidate phosphatase
5. DG(18:0/15:0/0:0) + Adrenoyl-CoA => TG(18:0/15:0/22:4(7Z,10Z,13Z,16Z)) + Coenzyme A; catalysed by Diacylglycerol O-acyltransferase

Proteins
Glycerol-3-phosphate dehydrogenase [NAD(+)], cytoplasmic (Gpd1, Q5I0F4)

Metabolites
Adrenoyl-CoA; Coenzyme A; DG(18:0/15:0/0:0); Dihydroxyacetone phosphate; Glycerol 3-phosphate; Hydrogen Ion; LysoPA(18:0/0:0); NAD; NADH; PA(18:0/15:0); Pentadecanoyl-CoA; Phosphate; Stearoyl-CoA; TG(18:0/15:0/22:4(7Z,10Z,13Z,16Z)); Water

Summary
A triglyceride (TG, triacylglycerol, TAG, or triacylglyceride) is an ester derived from glycerol and three fatty acids. Triglycerides are the main constituents of body fat in humans and other animals, as well as vegetable fat. They are also present in the blood to enable the bidirectional transference of adipose fat and blood glucose from the liver, and are a major component of human skin oils. (Wikipedia) De novo biosynthesis of triglycerides is also known as the phosphatidic acid pathway, and it is mainly associated with the liver and adipose tissue. All membrane-localized enzymes are coloured dark green in the image. First, dihydroxyacetone phosphate (or glycerone phosphate) from glycolysis is used by the cytosolic enzyme glycerol-3-phosphate dehydrogenase [NAD(+)] to synthesize sn-glycerol 3-phosphate. Second, the mitochondrial outer membrane enzyme glycerol-3-phosphate acyltransferase esterifies an acyl-group to the sn-1 position of sn-glycerol 3-phosphate to form 1-acyl-sn-glycerol 3-phosphate (lysophosphatidic acid or LPA). The next three steps are localized to the endoplasmic reticulum membrane. The enzyme 1-acyl-sn-glycerol-3-phosphate acyltransferase converts LPA into phosphatidic acid (1,2-diacyl-sn-glycerol 3-phosphate) by esterifying an acyl-group to the sn-2 position of the glycerol backbone. Next, magnesium-dependent phosphatidate phosphatase catalyzes the conversion of phosphatidic acid into diacylglycerol. Last, the enzyme diacylglycerol O-acyltransferase synthesizes triacylglycerol from diacylglycerol and a fatty acyl-CoA.

Pathway: De Novo Triacylglycerol Biosynthesis TG(18:0/15:0/22:4(7Z,10Z,13Z,16Z)) (PW170156)